# Biosynthesis of secondary metabolites - Candidatus Kinetoplastidibacterium stringomonadis (part 1 of 2)
KEGG pathway kon01110
Organism: Candidatus Kinetoplastidibacterium stringomonadis (Prokaryotes > Bacteria > Betaproteobacteria > Kinetoplastidibacterium)
Projected from a reference pathway through KEGG orthologs, so not all of it need apply to this organism.
Class: Pathway map

## Histidine biosynthesis, PRPP => histidine (module M00026, complete in this genome)
1. 5-Phospho-alpha-D-ribose 1-diphosphate <=> 1-(5-Phospho-D-ribosyl)-ATP. 1-(5-Phospho-D-ribosyl)-ATP + Diphosphate <=> ATP + 5-Phospho-alpha-D-ribose 1-diphosphate (R01071, EC 2.4.2.17). Catalysed by ATP phosphoribosyltransferase: CONE_0228.
2. 1-(5-Phospho-D-ribosyl)-ATP <=> Phosphoribosyl-AMP. 1-(5-Phospho-D-ribosyl)-ATP + H2O <=> Phosphoribosyl-AMP + Diphosphate (R04035, EC 3.6.1.31). Catalysed by phosphoribosyl-ATP pyrophosphohydrolase: CONE_0220.
3. Phosphoribosyl-AMP <=> 5-(5-Phospho-D-ribosylaminoformimino)-1-(5-phosphoribosyl)-imidazole-4-carboxamide. Phosphoribosyl-AMP + H2O <=> 5-(5-Phospho-D-ribosylaminoformimino)-1-(5-phosphoribosyl)-imidazole-4-carboxamide (R04037, EC 3.5.4.19). Catalysed by phosphoribosyl-AMP cyclohydrolase: CONE_0221.
4. 5-(5-Phospho-D-ribosylaminoformimino)-1-(5-phosphoribosyl)-imidazole-4-carboxamide <=> N-(5'-Phospho-D-1'-ribulosylformimino)-5-amino-1-(5''-phospho-D-ribosyl)-4-imidazolecarboxamide (R04640, EC 5.3.1.16). Catalysed by phosphoribosylformimino-5-aminoimidazole carboxamide ribotide isomerase: CONE_0223.
5. N-(5'-Phospho-D-1'-ribulosylformimino)-5-amino-1-(5''-phospho-D-ribosyl)-4-imidazolecarboxamide <=> D-erythro-1-(Imidazol-4-yl)glycerol 3-phosphate. N-(5'-Phospho-D-1'-ribulosylformimino)-5-amino-1-(5''-phospho-D-ribosyl)-4-imidazolecarboxamide + L-Glutamine <=> D-erythro-1-(Imidazol-4-yl)glycerol 3-phosphate + 1-(5'-Phosphoribosyl)-5-amino-4-imidazolecarboxamide + L-Glutamate (R04558, EC 4.3.2.10). Catalysed by imidazole glycerol-phosphate synthase subunit HisF: CONE_0222; imidazole glycerol-phosphate synthase subunit HisH: CONE_0224.
6. D-erythro-1-(Imidazol-4-yl)glycerol 3-phosphate <=> 3-(Imidazol-4-yl)-2-oxopropyl phosphate. D-erythro-1-(Imidazol-4-yl)glycerol 3-phosphate <=> 3-(Imidazol-4-yl)-2-oxopropyl phosphate + H2O (R03457, EC 4.2.1.19). Catalysed by imidazoleglycerol-phosphate dehydratase: CONE_0225.
7. 3-(Imidazol-4-yl)-2-oxopropyl phosphate <=> L-Histidinol phosphate. L-Histidinol phosphate + 2-Oxoglutarate <=> 3-(Imidazol-4-yl)-2-oxopropyl phosphate + L-Glutamate (R03243, EC 2.6.1.9). Catalysed by histidinol-phosphate aminotransferase: CONE_0226, CONE_0671.
8. L-Histidinol phosphate <=> L-Histidinol. L-Histidinol phosphate + H2O <=> L-Histidinol + Orthophosphate (R03013, EC 3.1.3.15). Catalysed by histidinol-phosphatase: CONE_0825.
9. L-Histidinol <=> L-Histidinal. L-Histidinol + NAD+ <=> L-Histidinal + NADH + H+ (R03012, EC 1.1.1.23). Catalysed by histidinol dehydrogenase: CONE_0227.
10. L-Histidinal <=> L-Histidine. L-Histidinal + H2O + NAD+ <=> L-Histidine + NADH + H+ (R01163, EC 1.1.1.23). Catalysed by histidinol dehydrogenase: CONE_0227.

## Shikimate pathway, phosphoenolpyruvate + erythrose-4P => chorismate (module M00022, complete in this genome)
1. Phosphoenolpyruvate + D-Erythrose 4-phosphate <=> 2-Dehydro-3-deoxy-D-arabino-heptonate 7-phosphate. Phosphoenolpyruvate + D-Erythrose 4-phosphate + H2O <=> 2-Dehydro-3-deoxy-D-arabino-heptonate 7-phosphate + Orthophosphate (R01826, EC 2.5.1.54). Catalysed by 3-deoxy-7-phosphoheptulonate synthase: CONE_0593.
2. 2-Dehydro-3-deoxy-D-arabino-heptonate 7-phosphate <=> 3-Dehydroquinate. 2-Dehydro-3-deoxy-D-arabino-heptonate 7-phosphate <=> 3-Dehydroquinate + Orthophosphate (R03083, EC 4.2.3.4). Catalysed by 3-dehydroquinate synthase: CONE_0136.
3. 3-Dehydroquinate <=> 3-Dehydroshikimate. 3-Dehydroquinate <=> 3-Dehydroshikimate + H2O (R03084, EC 4.2.1.10). Catalysed by 3-dehydroquinate dehydratase II: CONE_0045.
4. 3-Dehydroshikimate <=> Shikimate. Shikimate + NADP+ <=> 3-Dehydroshikimate + NADPH + H+ (R02413, EC 1.1.1.25). Catalysed by shikimate dehydrogenase: CONE_0048.
5. Shikimate <=> Shikimate 3-phosphate. ATP + Shikimate <=> ADP + Shikimate 3-phosphate (R02412, EC 2.7.1.71). Catalysed by shikimate kinase: CONE_0137; shikimate kinase / 3-dehydroquinate synthase: CONE_0136.
6. Shikimate 3-phosphate <=> 5-O-(1-Carboxyvinyl)-3-phosphoshikimate. Phosphoenolpyruvate + Shikimate 3-phosphate <=> Orthophosphate + 5-O-(1-Carboxyvinyl)-3-phosphoshikimate (R03460, EC 2.5.1.19). Catalysed by 3-phosphoshikimate 1-carboxyvinyltransferase: CONE_0669.
7. 5-O-(1-Carboxyvinyl)-3-phosphoshikimate <=> Chorismate. 5-O-(1-Carboxyvinyl)-3-phosphoshikimate <=> Chorismate + Orthophosphate (R01714, EC 4.2.3.5). Catalysed by chorismate synthase: CONE_0434.

## Tryptophan biosynthesis, chorismate => tryptophan (module M00023, complete in this genome)
1. Chorismate <=> Anthranilate. Chorismate + Ammonia <=> Anthranilate + Pyruvate + H2O (R00985, EC 4.1.3.27). Catalysed by anthranilate synthase component I: CONE_0252; anthranilate synthase component II: CONE_0251. Alternatively: Chorismate + L-Glutamine <=> Anthranilate + Pyruvate + L-Glutamate (R00986, EC 4.1.3.27). Catalysed by anthranilate synthase component I: CONE_0252; anthranilate synthase component II: CONE_0251.
2. Anthranilate <=> N-(5-Phospho-D-ribosyl)anthranilate. N-(5-Phospho-D-ribosyl)anthranilate + Diphosphate <=> Anthranilate + 5-Phospho-alpha-D-ribose 1-diphosphate (R01073, EC 2.4.2.18). Catalysed by anthranilate phosphoribosyltransferase: CONE_0250.
3. N-(5-Phospho-D-ribosyl)anthranilate <=> 1-(2-Carboxyphenylamino)-1-deoxy-D-ribulose 5-phosphate (R03509, EC 5.3.1.24). Catalysed by phosphoribosylanthranilate isomerase: CONE_0441.
4. 1-(2-Carboxyphenylamino)-1-deoxy-D-ribulose 5-phosphate <=> Indoleglycerol phosphate. 1-(2-Carboxyphenylamino)-1-deoxy-D-ribulose 5-phosphate <=> Indoleglycerol phosphate + CO2 + H2O (R03508, EC 4.1.1.48). Catalysed by indole-3-glycerol phosphate synthase: CONE_0249.
5. Indoleglycerol phosphate <=> L-Tryptophan. L-Serine + Indoleglycerol phosphate <=> L-Tryptophan + D-Glyceraldehyde 3-phosphate + H2O (R02722, EC 4.2.1.20). Catalysed by tryptophan synthase alpha chain: CONE_0720; tryptophan synthase beta chain: CONE_0722.

## Leucine biosynthesis, 2-oxoisovalerate => 2-oxoisocaproate (module M00432, complete in this genome)
1. 3-Methyl-2-oxobutanoic acid + Acetyl-CoA <=> alpha-Isopropylmalate. alpha-Isopropylmalate + CoA <=> Acetyl-CoA + 3-Methyl-2-oxobutanoic acid + H2O (R01213, EC 2.3.3.13). Catalysed by 2-isopropylmalate synthase: CONE_0211.
2. alpha-Isopropylmalate <=> (2R,3S)-3-Isopropylmalate. alpha-Isopropylmalate <=> 2-Isopropylmaleate + H2O (R03968, EC 4.2.1.33). Catalysed by 3-isopropylmalate/(R)-2-methylmalate dehydratase large subunit: CONE_0436; 3-isopropylmalate/(R)-2-methylmalate dehydratase small subunit: CONE_0437. Then: (2R,3S)-3-Isopropylmalate <=> 2-Isopropylmaleate + H2O (R04001, EC 4.2.1.33). Catalysed by 3-isopropylmalate/(R)-2-methylmalate dehydratase large subunit: CONE_0436; 3-isopropylmalate/(R)-2-methylmalate dehydratase small subunit: CONE_0437.
3. (2R,3S)-3-Isopropylmalate => 4-Methyl-2-oxopentanoate. (2R,3S)-3-Isopropylmalate + NAD+ <=> (2S)-2-Isopropyl-3-oxosuccinate + NADH + H+ (R04426, EC 1.1.1.85). Catalysed by 3-isopropylmalate dehydrogenase: CONE_0438. Then: 4-Methyl-2-oxopentanoate + CO2 <=> (2S)-2-Isopropyl-3-oxosuccinate (R01652). Non-enzymatic.

## Phenylalanine biosynthesis, chorismate => phenylpyruvate => phenylalanine (module M00024, complete in this genome)
1. Chorismate <=> Prephenate (R01715, EC 5.4.99.5). Catalysed by chorismate mutase / prephenate dehydratase: CONE_0672.
2. Prephenate <=> Phenylpyruvate. Prephenate <=> Phenylpyruvate + H2O + CO2 (R01373, EC 4.2.1.51). Catalysed by chorismate mutase / prephenate dehydratase: CONE_0672.
3. Phenylpyruvate <=> L-Phenylalanine. L-Phenylalanine + 2-Oxoglutarate <=> Phenylpyruvate + L-Glutamate (R00694, EC 2.6.1.57, 2.6.1.9). Catalysed by histidinol-phosphate aminotransferase: CONE_0226, CONE_0671; aromatic-amino-acid transaminase: CONE_0466.

## Valine/isoleucine biosynthesis, pyruvate => valine / 2-oxobutanoate => isoleucine (module M00019, partly present)
1. Pyruvate <=> (S)-2-Acetolactate. (S)-2-Acetolactate + CO2 <=> 2 Pyruvate (R00226, EC 2.2.1.6). Catalysed by acetolactate synthase I/II/III large subunit: CONE_0772; acetolactate synthase I/III small subunit: CONE_0771.
2. (S)-2-Acetolactate <=> 3-Hydroxy-3-methyl-2-oxobutanoic acid (R05071, EC 1.1.1.86). Catalysed by ketol-acid reductoisomerase: CONE_0770.
3. 3-Hydroxy-3-methyl-2-oxobutanoic acid <=> (R)-2,3-Dihydroxy-3-methylbutanoate. (R)-2,3-Dihydroxy-3-methylbutanoate + NADP+ <=> 3-Hydroxy-3-methyl-2-oxobutanoic acid + NADPH + H+ (R04440, EC 1.1.1.86). Catalysed by ketol-acid reductoisomerase: CONE_0770.
- Alternative to steps 2-3: (S)-2-Acetolactate => (R)-2,3-Dihydroxy-3-methylbutanoate. (R)-2,3-Dihydroxy-3-methylbutanoate + NADP+ <=> (S)-2-Acetolactate + NADPH + H+ (R04439, EC 1.1.1.86). Catalysed by ketol-acid reductoisomerase: CONE_0770.
4. (R)-2,3-Dihydroxy-3-methylbutanoate <=> 3-Methyl-2-oxobutanoic acid. (R)-2,3-Dihydroxy-3-methylbutanoate <=> 3-Methyl-2-oxobutanoic acid + H2O (R04441, EC 4.2.1.9). Catalysed by dihydroxy-acid dehydratase: CONE_0291.
5. 3-Methyl-2-oxobutanoic acid <=> L-Valine. Reaction R01214. No gene is listed for this step.
6. New starting compound: 2-Oxobutanoate <=> (S)-2-Aceto-2-hydroxybutanoate. Pyruvate + 2-Oxobutanoate <=> (S)-2-Aceto-2-hydroxybutanoate + CO2 (R08648, EC 2.2.1.6). Catalysed by acetolactate synthase I/II/III large subunit: CONE_0772; acetolactate synthase I/III small subunit: CONE_0771.
7. (S)-2-Aceto-2-hydroxybutanoate <=> (R)-3-Hydroxy-3-methyl-2-oxopentanoate (R05069, EC 1.1.1.86). Catalysed by ketol-acid reductoisomerase: CONE_0770.
8. (R)-3-Hydroxy-3-methyl-2-oxopentanoate <=> (R)-2,3-Dihydroxy-3-methylpentanoate. (R)-2,3-Dihydroxy-3-methylpentanoate + NADP+ <=> (R)-3-Hydroxy-3-methyl-2-oxopentanoate + NADPH + H+ (R05068, EC 1.1.1.86). Catalysed by ketol-acid reductoisomerase: CONE_0770.
9. (R)-2,3-Dihydroxy-3-methylpentanoate <=> (S)-3-Methyl-2-oxopentanoic acid. (R)-2,3-Dihydroxy-3-methylpentanoate <=> (S)-3-Methyl-2-oxopentanoic acid + H2O (R05070, EC 4.2.1.9). Catalysed by dihydroxy-acid dehydratase: CONE_0291.
10. (S)-3-Methyl-2-oxopentanoic acid <=> L-Isoleucine. Reaction R02199. No gene is listed for this step.

## Riboflavin biosynthesis, plants and bacteria, GTP => riboflavin/FMN/FAD (module M00125, partly present)
1. GTP <=> 2,5-Diamino-6-(5-phospho-D-ribosylamino)pyrimidin-4(3H)-one. GTP + 4 H2O <=> Formate + 2,5-Diamino-6-(5-phospho-D-ribosylamino)pyrimidin-4(3H)-one + 2 Orthophosphate (R00425, EC 3.5.4.25). Catalysed by 3,4-dihydroxy 2-butanone 4-phosphate synthase / GTP cyclohydrolase II: CONE_0495.
2. 2,5-Diamino-6-(5-phospho-D-ribosylamino)pyrimidin-4(3H)-one <=> 5-Amino-6-(5'-phosphoribosylamino)uracil. 2,5-Diamino-6-(5-phospho-D-ribosylamino)pyrimidin-4(3H)-one + H2O <=> 5-Amino-6-(5'-phosphoribosylamino)uracil + Ammonia (R03459, EC 3.5.4.26). Catalysed by diaminohydroxyphosphoribosylaminopyrimidine deaminase / 5-amino-6-(5-phosphoribosylamino)uracil reductase: CONE_0027.
3. 5-Amino-6-(5'-phosphoribosylamino)uracil <=> 5-Amino-6-(5'-phospho-D-ribitylamino)uracil. 5-Amino-6-(5'-phospho-D-ribitylamino)uracil + NADP+ <=> 5-Amino-6-(5'-phosphoribosylamino)uracil + NADPH + H+ (R03458, EC 1.1.1.193). Catalysed by diaminohydroxyphosphoribosylaminopyrimidine deaminase / 5-amino-6-(5-phosphoribosylamino)uracil reductase: CONE_0027.
4. 5-Amino-6-(5'-phospho-D-ribitylamino)uracil <=> 5-Amino-6-(1-D-ribitylamino)uracil. Reaction R07280. No gene is listed for this step.
5. New starting compound: D-Ribulose 5-phosphate <=> L-3,4-Dihydroxybutan-2-one 4-phosphate. D-Ribulose 5-phosphate <=> L-3,4-Dihydroxybutan-2-one 4-phosphate + Formate (R07281, EC 4.1.99.12). Catalysed by 3,4-dihydroxy 2-butanone 4-phosphate synthase / GTP cyclohydrolase II: CONE_0495.
6. 5-Amino-6-(1-D-ribitylamino)uracil + L-3,4-Dihydroxybutan-2-one 4-phosphate <=> 6,7-Dimethyl-8-(D-ribityl)lumazine. 5-Amino-6-(1-D-ribitylamino)uracil + L-3,4-Dihydroxybutan-2-one 4-phosphate <=> 6,7-Dimethyl-8-(D-ribityl)lumazine + 2 H2O + Orthophosphate (R04457, EC 2.5.1.78). Catalysed by 6,7-dimethyl-8-ribityllumazine synthase: CONE_0496.
7. 6,7-Dimethyl-8-(D-ribityl)lumazine <=> Riboflavin. 2 6,7-Dimethyl-8-(D-ribityl)lumazine <=> Riboflavin + 5-Amino-6-(1-D-ribitylamino)uracil (R00066, EC 2.5.1.9). Catalysed by riboflavin synthase: CONE_0026.
8. Riboflavin <=> FMN. ATP + Riboflavin <=> ADP + FMN (R00549, EC 2.7.1.26). Catalysed by riboflavin kinase / FMN adenylyltransferase: CONE_0450.
9. FMN <=> FAD. ATP + FMN <=> Diphosphate + FAD (R00161, EC 2.7.7.2). Catalysed by riboflavin kinase / FMN adenylyltransferase: CONE_0450.

## Ubiquinone biosynthesis, prokaryotes, chorismate (+ polyprenyl-PP) => ubiquinol (module M00117, partly present)
1. Chorismate <=> 4-Hydroxybenzoate. Reaction R01302. No gene is listed for this step.
2. 4-Hydroxybenzoate + all-trans-Polyprenyl diphosphate <=> 4-Hydroxy-3-polyprenylbenzoate. all-trans-Polyprenyl diphosphate + 4-Hydroxybenzoate <=> 4-Hydroxy-3-polyprenylbenzoate + Diphosphate (R05000, EC 2.5.1.39). Catalysed by 4-hydroxybenzoate polyprenyltransferase: CONE_0132.
3. 4-Hydroxy-3-polyprenylbenzoate <=> 2-Polyprenylphenol. 2-Polyprenylphenol + CO2 <=> 4-Hydroxy-3-polyprenylbenzoate (R04985, EC 4.1.1.98). Catalysed by 4-hydroxy-3-polyprenylbenzoate decarboxylase: CONE_0341; flavin prenyltransferase: CONE_0287.
4. 2-Polyprenylphenol <=> 2-Polyprenyl-6-hydroxyphenol. 2-Polyprenylphenol + NADPH + H+ + Oxygen <=> 2-Polyprenyl-6-hydroxyphenol + NADP+ + H2O (R08768, EC 1.14.13.240). Catalysed by 2-polyprenylphenol 6-hydroxylase: CONE_0255.
5. 2-Polyprenyl-6-hydroxyphenol <=> 2-Polyprenyl-6-methoxyphenol. 2-Polyprenyl-6-hydroxyphenol + S-Adenosyl-L-methionine <=> 2-Polyprenyl-6-methoxyphenol + S-Adenosyl-L-homocysteine (R08769, EC 2.1.1.222). Catalysed by 2-polyprenyl-6-hydroxyphenyl methylase / 3-demethylubiquinone-9 3-methyltransferase: CONE_0676.
6. 2-Polyprenyl-6-methoxyphenol <=> 2-Methoxy-6-all-trans-polyprenyl-1,4-benzoquinol. 2-Polyprenyl-6-methoxyphenol + Oxygen <=> 2-Methoxy-6-all-trans-polyprenyl-1,4-benzoquinol + H2O (R12658, EC 1.14.13.-). Catalysed by 2-octaprenyl-6-methoxyphenol hydroxylase: CONE_0799.
7. 2-Methoxy-6-all-trans-polyprenyl-1,4-benzoquinol <=> 5-Methoxy-2-methyl-3-(all-trans-polyprenyl)benzene-1,4-diol. S-Adenosyl-L-methionine + 2-Methoxy-6-all-trans-polyprenyl-1,4-benzoquinol <=> S-Adenosyl-L-homocysteine + 5-Methoxy-2-methyl-3-(all-trans-polyprenyl)benzene-1,4-diol (R09737, EC 2.1.1.201). Catalysed by demethylmenaquinone methyltransferase / 2-methoxy-6-polyprenyl-1,4-benzoquinol methylase: CONE_0271.
8. 5-Methoxy-2-methyl-3-(all-trans-polyprenyl)benzene-1,4-diol <=> 3-Demethylubiquinol. 5-Methoxy-2-methyl-3-(all-trans-polyprenyl)benzene-1,4-diol + Reduced acceptor + Oxygen <=> 3-Demethylubiquinol + Acceptor + H2O (R12067, EC 1.14.99.60). Catalysed by 3-demethoxyubiquinol 3-hydroxylase: CONE_0306.
9. 3-Demethylubiquinol <=> Ubiquinol. S-Adenosyl-L-methionine + 3-Demethylubiquinol <=> S-Adenosyl-L-homocysteine + Ubiquinol (R12657, EC 2.1.1.64). Catalysed by 2-polyprenyl-6-hydroxyphenyl methylase / 3-demethylubiquinone-9 3-methyltransferase: CONE_0676.

## Heme biosynthesis, plants and bacteria, glutamate => heme (module M00121, partly present)
1. L-Glutamate <=> L-Glutamyl-tRNA(Glu). tRNA(Glu) + L-Glutamate + ATP <=> L-Glutamyl-tRNA(Glu) + Diphosphate + AMP (R05578, EC 6.1.1.17). Catalysed by glutamyl-tRNA synthetase: CONE_0039.
2. L-Glutamyl-tRNA(Glu) <=> (S)-4-Amino-5-oxopentanoate. L-Glutamyl-tRNA(Glu) + NADPH + H+ <=> (S)-4-Amino-5-oxopentanoate + tRNA(Glu) + NADP+ (R04109, EC 1.2.1.70). Catalysed by glutamyl-tRNA reductase: CONE_0283.
3. (S)-4-Amino-5-oxopentanoate <=> 5-Aminolevulinate. 5-Aminolevulinate <=> (S)-4-Amino-5-oxopentanoate (R02272, EC 5.4.3.8). Catalysed by glutamate-1-semialdehyde 2,1-aminomutase: CONE_0055.
4. 5-Aminolevulinate <=> Porphobilinogen. 2 5-Aminolevulinate <=> Porphobilinogen + 2 H2O (R00036, EC 4.2.1.24). Catalysed by porphobilinogen synthase: CONE_0146.
5. Porphobilinogen <=> Hydroxymethylbilane. 4 Porphobilinogen + H2O <=> Hydroxymethylbilane + 4 Ammonia (R00084, EC 2.5.1.61). Catalysed by hydroxymethylbilane synthase: CONE_0427.
6. Hydroxymethylbilane <=> Uroporphyrinogen III. Hydroxymethylbilane <=> Uroporphyrinogen III + H2O (R03165, EC 4.2.1.75). Catalysed by uroporphyrinogen-III synthase: CONE_0428.
7. Uroporphyrinogen III <=> Coproporphyrinogen III. Uroporphyrinogen III <=> Coproporphyrinogen III + 4 CO2 (R03197, EC 4.1.1.37). Catalysed by uroporphyrinogen decarboxylase: CONE_0267.
8. Coproporphyrinogen III <=> Protoporphyrinogen IX. Reaction R03220 or R06895. No gene is listed for this step.
9. Protoporphyrinogen IX => Protoporphyrin. Reaction R03222 or R09489 or R12605. No gene is listed for this step.
10. Protoporphyrin <=> Heme. Protoporphyrin + Fe2+ <=> Heme + 2 H+ (R00310, EC 4.98.1.1). Catalysed by protoporphyrin/coproporphyrin ferrochelatase: CONE_0788.

## C5 isoprenoid biosynthesis, non-mevalonate pathway (module M00096, partly present)
1. D-Glyceraldehyde 3-phosphate + Pyruvate <=> 1-Deoxy-D-xylulose 5-phosphate. Pyruvate + D-Glyceraldehyde 3-phosphate <=> 1-Deoxy-D-xylulose 5-phosphate + CO2 (R05636, EC 2.2.1.7). Catalysed by 1-deoxy-D-xylulose-5-phosphate synthase: CONE_0609.
2. 1-Deoxy-D-xylulose 5-phosphate <=> 2-C-Methyl-D-erythritol 4-phosphate. 2-C-Methyl-D-erythritol 4-phosphate + NADP+ <=> 1-Deoxy-D-xylulose 5-phosphate + NADPH + H+ (R05688, EC 1.1.1.267). Catalysed by 1-deoxy-D-xylulose-5-phosphate reductoisomerase: CONE_0557.
3. 2-C-Methyl-D-erythritol 4-phosphate <=> 4-(Cytidine 5'-diphospho)-2-C-methyl-D-erythritol. 2-C-Methyl-D-erythritol 4-phosphate + CTP <=> 4-(Cytidine 5'-diphospho)-2-C-methyl-D-erythritol + Diphosphate (R05633, EC 2.7.7.60). Catalysed by 2-C-methyl-D-erythritol 4-phosphate cytidylyltransferase: CONE_0743.
4. 4-(Cytidine 5'-diphospho)-2-C-methyl-D-erythritol <=> 2-Phospho-4-(cytidine 5'-diphospho)-2-C-methyl-D-erythritol. 4-(Cytidine 5'-diphospho)-2-C-methyl-D-erythritol + ATP <=> 2-Phospho-4-(cytidine 5'-diphospho)-2-C-methyl-D-erythritol + ADP (R05634, EC 2.7.1.148). Catalysed by 4-diphosphocytidyl-2-C-methyl-D-erythritol kinase: CONE_0311.
5. 2-Phospho-4-(cytidine 5'-diphospho)-2-C-methyl-D-erythritol <=> 2-C-Methyl-D-erythritol 2,4-cyclodiphosphate. 2-Phospho-4-(cytidine 5'-diphospho)-2-C-methyl-D-erythritol <=> 2-C-Methyl-D-erythritol 2,4-cyclodiphosphate + CMP (R05637, EC 4.6.1.12). Catalysed by 2-C-methyl-D-erythritol 2,4-cyclodiphosphate synthase: CONE_0742.
6. 2-C-Methyl-D-erythritol 2,4-cyclodiphosphate <=> 1-Hydroxy-2-methyl-2-butenyl 4-diphosphate. 2-C-Methyl-D-erythritol 2,4-cyclodiphosphate + 2 Reduced ferredoxin <=> 1-Hydroxy-2-methyl-2-butenyl 4-diphosphate + H2O + 2 Oxidized ferredoxin (R08689, EC 1.17.7.1). Catalysed by (E)-4-hydroxy-3-methylbut-2-enyl-diphosphate synthase: CONE_0627. Alternatively: 1-Hydroxy-2-methyl-2-butenyl 4-diphosphate + H2O + Oxidized flavodoxin <=> 2-C-Methyl-D-erythritol 2,4-cyclodiphosphate + Reduced flavodoxin (R10859, EC 1.17.7.3). Catalysed by (E)-4-hydroxy-3-methylbut-2-enyl-diphosphate synthase: CONE_0627.
7. 1-Hydroxy-2-methyl-2-butenyl 4-diphosphate <=> Isopentenyl diphosphate. 1-Hydroxy-2-methyl-2-butenyl 4-diphosphate + 2 Reduced ferredoxin + 2 H+ <=> Isopentenyl diphosphate + 2 Oxidized ferredoxin + H2O (R05884, EC 1.17.7.4). Catalysed by 4-hydroxy-3-methylbut-2-en-1-yl diphosphate reductase: CONE_0650.
8. Isopentenyl diphosphate <=> Dimethylallyl diphosphate. Reaction R01123. No gene is listed for this step.

## Lysine biosynthesis, DAP aminotransferase pathway, aspartate => lysine (module M00527, partly present)
1. L-Aspartate <=> 4-Phospho-L-aspartate. ATP + L-Aspartate <=> ADP + 4-Phospho-L-aspartate (R00480, EC 2.7.2.4). Catalysed by aspartate kinase: CONE_0384.
2. 4-Phospho-L-aspartate <=> L-Aspartate 4-semialdehyde. L-Aspartate 4-semialdehyde + Orthophosphate + NADP+ <=> 4-Phospho-L-aspartate + NADPH + H+ (R02291, EC 1.2.1.11). Catalysed by aspartate-semialdehyde dehydrogenase: CONE_0439.
3. L-Aspartate 4-semialdehyde <=> (2S,4S)-4-Hydroxy-2,3,4,5-tetrahydrodipicolinate. L-Aspartate 4-semialdehyde + Pyruvate <=> (2S,4S)-4-Hydroxy-2,3,4,5-tetrahydrodipicolinate + H2O (R10147, EC 4.3.3.7). Catalysed by 4-hydroxy-tetrahydrodipicolinate synthase: CONE_0371.
4. (2S,4S)-4-Hydroxy-2,3,4,5-tetrahydrodipicolinate <=> 2,3,4,5-Tetrahydrodipicolinate. 2,3,4,5-Tetrahydrodipicolinate + NAD+ + H2O <=> (2S,4S)-4-Hydroxy-2,3,4,5-tetrahydrodipicolinate + NADH + H+ (R04198, EC 1.17.1.8). Catalysed by 4-hydroxy-tetrahydrodipicolinate reductase: CONE_0794. Alternatively: 2,3,4,5-Tetrahydrodipicolinate + NADP+ + H2O <=> (2S,4S)-4-Hydroxy-2,3,4,5-tetrahydrodipicolinate + NADPH + H+ (R04199, EC 1.17.1.8). Catalysed by 4-hydroxy-tetrahydrodipicolinate reductase: CONE_0794.
5. 2,3,4,5-Tetrahydrodipicolinate <=> LL-2,6-Diaminoheptanedioate. Reaction R07613. No gene is listed for this step.
6. LL-2,6-Diaminoheptanedioate <=> meso-2,6-Diaminoheptanedioate (R02735, EC 5.1.1.7). Catalysed by diaminopimelate epimerase: CONE_0116.
7. meso-2,6-Diaminoheptanedioate <=> L-Lysine. meso-2,6-Diaminoheptanedioate <=> L-Lysine + CO2 (R00451, EC 4.1.1.20). Catalysed by diaminopimelate decarboxylase: CONE_0143.

## Threonine biosynthesis, aspartate => homoserine => threonine (module M00018, partly present)
1. L-Aspartate <=> 4-Phospho-L-aspartate. Reaction R00480 (CONE_0384), as in step 1 of module M00527.
2. 4-Phospho-L-aspartate <=> L-Aspartate 4-semialdehyde. Reaction R02291 (CONE_0439), as in step 2 of module M00527.
3. L-Aspartate 4-semialdehyde <=> L-Homoserine. L-Homoserine + NAD+ <=> L-Aspartate 4-semialdehyde + NADH + H+ (R01773, EC 1.1.1.3). Catalysed by homoserine dehydrogenase: CONE_0599. Alternatively: L-Homoserine + NADP+ <=> L-Aspartate 4-semialdehyde + NADPH + H+ (R01775, EC 1.1.1.3). Catalysed by homoserine dehydrogenase: CONE_0599.
4. L-Homoserine <=> O-Phospho-L-homoserine. Reaction R01771. No gene is listed for this step.
5. O-Phospho-L-homoserine <=> L-Threonine. Reaction R01466. No gene is listed for this step.

## C10-C20 isoprenoid biosynthesis, bacteria (module M00364, partly present)
1. Dimethylallyl diphosphate + Isopentenyl diphosphate <=> Geranyl diphosphate. Dimethylallyl diphosphate + Isopentenyl diphosphate <=> Diphosphate + Geranyl diphosphate (R01658, EC 2.5.1.1). Catalysed by farnesyl diphosphate synthase: CONE_0610.
2. Geranyl diphosphate + Isopentenyl diphosphate <=> trans,trans-Farnesyl diphosphate. Geranyl diphosphate + Isopentenyl diphosphate <=> Diphosphate + trans,trans-Farnesyl diphosphate (R02003, EC 2.5.1.10). Catalysed by farnesyl diphosphate synthase: CONE_0610.
3. trans,trans-Farnesyl diphosphate + Isopentenyl diphosphate <=> Geranylgeranyl diphosphate. Reaction R02061. No gene is listed for this step.
